AAA024D14_SEED_model (joshamilton/Hamilton_acI_2017): Valine, leucine and isoleucine degradation
Organism: an organism or community that the file does not name
9 reactions and 4 genes.
The model file names no subsystems; reactions are grouped by the subsystem or pathway that their identifiers have in BiGG, VMH, KEGG or MetaCyc, so a group may be only a fragment of its pathway.

reaction | equation | compartment | EC | gene rule | PMID
rxn02949_c0: (S)-3-Hydroxyisobutyryl-CoA hydro-lyase | Methacrylyl-CoA + H2O <=> (S)-3-Hydroxyisobutyryl-CoA | cytosol_0 | 4.2.1.17 | AAA024D14_CDS_1450 | -
rxn00806_c0: L-Leucine:2-oxoglutarate aminotransferase | 2-Oxoglutarate + L-Leucine <=> 4MOP + L-Glutamate | cytosol_0 | 2.6.1.6 | AAA024D14_CDS_1170 | -
rxn01575_c0: L-Isoleucine:2-oxoglutarate aminotransferase | 2-Oxoglutarate + L-Isoleucine <=> 3MOP + L-Glutamate | cytosol_0 | 2.6.1.42 | AAA024D14_CDS_1170 | -
rxn00903_c0: L-Valine:2-oxoglutarate aminotransferase | 2-Oxoglutarate + L-Valine <=> 3-Methyl-2-oxobutanoate + L-Glutamate | cytosol_0 | 2.6.1.6 | AAA024D14_CDS_1170 | -
rxn06586_c0: 3-methylbutanoyl-CoA:enzyme N6-(dihydrolipoyl)lysine | Isovaleryl-CoA + Dihydrolipoamide <=> S-(3-Methylbutanoyl)-dihydrolipoamide-E + CoA | cytosol_0 | 2.3.1.168 | AAA024D14_CDS_1466 | -
rxn00676_c0: Propanoyl-CoA:acetyl-CoA C-acyltransferase | Propionyl-CoA + Acetyl-CoA <=> 2-Methylacetoacetyl-CoA + CoA | cytosol_0 | 2.3.1.16 | AAA024D14_CDS_803 | -
rxn06335_c0: (S)-2-methylbutanoyl-CoA:enzyme N6-(dihydrolipoyl)lysine | Dihydrolipoamide + 2-Methylbutyryl-CoA <=> CoA + S-(2-Methylbutanoyl)-dihydrolipoamide-E | cytosol_0 | 2.3.1.168 | AAA024D14_CDS_1466 | -
rxn02934_c0: (2S,3S)-3-Hydroxy-2-methylbutanoyl-CoA hydro-liase | 2-methyl-3-hydroxy-butyryl-CoA <=> H2O + Tiglyl-CoA | cytosol_0 | 4.2.1.17 | AAA024D14_CDS_1450 | -
rxn01925_c0: 2-methylpropanoyl-CoA:enzyme N6-(dihydrolipoyl)lysine | Dihydrolipoamide + Isobutyryl-CoA <=> CoA + S-(2-Methylpropionyl)-dihydrolipoamide | cytosol_0 | 2.3.1.168 | AAA024D14_CDS_1466 | -

Genes: AAA024D14_CDS_1450, AAA024D14_CDS_1170, AAA024D14_CDS_1466, AAA024D14_CDS_803